Pathway: Amino sugar and nucleotide sugar metabolism - Bacteroides fragilis BOB25
KEGG pathway bfb00520
Organism: Bacteroides fragilis BOB25 (Prokaryotes > Bacteria > Bacteroidota > Bacteroides)
The steps and any description are KEGG's general ones. This genome's genes are matched to them by orthology.
Class: Metabolism > Carbohydrate metabolism

## GDP-D-Rha4N biosynthesis, Fru-6P => GDP-D-Rha4N (module M01006, complete in this genome)
1) D-Fructose 6-phosphate <=> D-Mannose 6-phosphate. D-Mannose 6-phosphate <=> D-Fructose 6-phosphate (R00772, EC 5.3.1.8). Catalysed by mannose-6-phosphate isomerase: VU15_06995.
2) D-Mannose 6-phosphate <=> D-Mannose 1-phosphate (R01818, EC 5.4.2.8). Catalysed by phosphomannomutase: VU15_17430.
3) D-Mannose 1-phosphate <=> GDP-mannose. GTP + D-Mannose 1-phosphate <=> Diphosphate + GDP-mannose (R00885, EC 2.7.7.13). Catalysed by mannose-1-phosphate guanylyltransferase: VU15_12625, VU15_20020.
4) GDP-mannose => GDP-4-dehydro-6-deoxy-D-mannose. GDP-mannose <=> GDP-4-dehydro-6-deoxy-D-mannose + H2O (R00888, EC 4.2.1.47). Catalysed by GDPmannose 4,6-dehydratase: VU15_07765.
5) GDP-4-dehydro-6-deoxy-D-mannose => GDP-4-amino-4,6-dideoxy-alpha-D-mannose. GDP-4-amino-4,6-dideoxy-alpha-D-mannose + 2-Oxoglutarate <=> GDP-4-dehydro-6-deoxy-D-mannose + L-Glutamate (R10460, EC 2.6.1.102). Catalysed by perosamine synthetase: VU15_05965.

## UDP-GlcA/GalA biosynthesis, UDP-Glc => UDP-GlcA => UDP-GalA (module M00999, complete in this genome)
1) UDP-glucose => UDP-glucuronate. UDP-glucose + H2O + 2 NAD+ <=> UDP-glucuronate + 2 NADH + 2 H+ (R00286, EC 1.1.1.22). Catalysed by UDPglucose 6-dehydrogenase: VU15_09975.
2) UDP-glucuronate <=> UDP-D-galacturonate (R01385, EC 5.1.3.6). Catalysed by UDP-glucuronate 4-epimerase: VU15_15355.

## GDP-L-Fuc biosynthesis, L-Fuc => GDP-L-Fuc (module M01001, complete in this genome)
1) L-Fucose => L-Fucose 1-phosphate. ATP + L-Fucose <=> ADP + L-Fucose 1-phosphate (R03161, EC 2.7.1.52). Catalysed by fucokinase / fucose-1-phosphate guanylyltransferase: fkp (VU15_11545).
2) L-Fucose 1-phosphate <=> GDP-L-fucose. GTP + L-Fucose 1-phosphate <=> Diphosphate + GDP-L-fucose (R01951, EC 2.7.7.30). Catalysed by fucokinase / fucose-1-phosphate guanylyltransferase: fkp.

## UDP-Glc biosynthesis, Glc => UDP-Glc (module M00549, partly present)
1) alpha-D-Glucose => alpha-D-Glucose 6-phosphate. ATP + alpha-D-Glucose <=> ADP + alpha-D-Glucose 6-phosphate (R01786, EC 2.7.1.1, 2.7.1.2). Catalysed by hexokinase: VU15_10950; glucokinase: VU15_01980, VU15_07450.
2) alpha-D-Glucose 6-phosphate <=> D-Glucose 1-phosphate. D-Glucose 1-phosphate <=> alpha-D-Glucose 6-phosphate (R00959, EC 5.4.2.2). Catalysed by phosphoglucomutase: VU15_06195.
3) D-Glucose 1-phosphate <=> UDP-glucose. Reaction R00289. No gene is listed for this step.

## Further reactions
- UDP-N-acetyl-alpha-D-glucosamine => UDP-N-acetyl-3-(1-carboxyvinyl)-D-glucosamine. Phosphoenolpyruvate + UDP-N-acetyl-alpha-D-glucosamine <=> UDP-N-acetyl-3-(1-carboxyvinyl)-D-glucosamine + Orthophosphate (R00660, EC 2.5.1.7). Catalysed by UDP-N-acetylglucosamine 1-carboxyvinyltransferase: VU15_16575.
- UDP-N-acetyl-3-(1-carboxyvinyl)-D-glucosamine => UDP-N-acetylmuramate. UDP-N-acetylmuramate + NAD+ <=> UDP-N-acetyl-3-(1-carboxyvinyl)-D-glucosamine + NADH + H+ (R03191, EC 1.3.1.98). Catalysed by UDP-N-acetylmuramate dehydrogenase: VU15_12840.
- UDP-N-acetyl-3-(1-carboxyvinyl)-D-glucosamine => UDP-N-acetylmuramate. UDP-N-acetylmuramate + NADP+ <=> UDP-N-acetyl-3-(1-carboxyvinyl)-D-glucosamine + NADPH + H+ (R03192, EC 1.3.1.98). Catalysed by UDP-N-acetylmuramate dehydrogenase: VU15_12840.
- UDP-glucuronate => UDP-D-xylose. UDP-glucuronate <=> UDP-D-xylose + CO2 (R01384, EC 4.1.1.35). Catalysed by UDP-glucuronate decarboxylase: VU15_09235.
- D-Mannose => D-Mannose 6-phosphate. ATP + D-Mannose <=> ADP + D-Mannose 6-phosphate (R01326, EC 2.7.1.1). Catalysed by hexokinase: VU15_10950.
- alpha-D-Galactose => alpha-D-Galactose 1-phosphate. ATP + alpha-D-Galactose <=> ADP + alpha-D-Galactose 1-phosphate (R01092, EC 2.7.1.6). Catalysed by galactokinase: VU15_06980.
- UDP-glucose <=> UDP-alpha-D-galactose (R00291, EC 5.1.3.2). Catalysed by UDP-glucose 4-epimerase: VU15_11575.
- D-Glucosamine 6-phosphate => D-Fructose 6-phosphate. D-Glucosamine 6-phosphate + H2O <=> D-Fructose 6-phosphate + Ammonia (R00765, EC 3.5.99.6). Catalysed by glucosamine-6-phosphate deaminase: nagB (VU15_04210), VU15_13270.
- UDP-N-acetyl-alpha-D-glucosamine <=> UDP-N-acetyl-D-mannosamine (R00420, EC 5.1.3.14). Catalysed by UDP-N-acetylglucosamine 2-epimerase (non-hydrolysing): VU15_04740, VU15_08050, VU15_20905.
- N-Acetyl-D-glucosamine <=> N-Acetyl-D-mannosamine (R01207, EC 5.1.3.8). Catalysed by N-acylglucosamine 2-epimerase: VU15_07245.
- N-Acetyl-D-glucosamine 6-phosphate => D-Glucosamine 6-phosphate. N-Acetyl-D-glucosamine 6-phosphate + H2O <=> D-Glucosamine 6-phosphate + Acetate (R02059, EC 3.5.1.25). Catalysed by N-acetylglucosamine-6-phosphate deacetylase: VU15_12310, VU15_13265.
- D-Glucosamine => D-Glucosamine 6-phosphate. ATP + D-Glucosamine <=> ADP + D-Glucosamine 6-phosphate (R01961, EC 2.7.1.1). Catalysed by hexokinase: VU15_10950.
- Chitobiose => N-Acetyl-D-glucosamine. Chitobiose + H2O <=> 2 N-Acetyl-D-glucosamine (R00022, EC 3.2.1.52). Catalysed by hexosaminidase: VU15_01210, VU15_03045, VU15_04445, VU15_07365, VU15_07375, VU15_09255, VU15_13910, VU15_13925, VU15_17140, VU15_19595.
- N-Acetylmuramic acid 6-phosphate <=> N-Acetyl-D-glucosamine 6-phosphate. (R)-Lactate + N-Acetyl-D-glucosamine 6-phosphate <=> N-Acetylmuramic acid 6-phosphate + H2O (R08555, EC 4.2.1.126). Catalysed by N-acetylmuramic acid 6-phosphate etherase: VU15_01385.
- alpha-D-Glucose 6-phosphate <=> beta-D-Fructose 6-phosphate (R02740, EC 5.3.1.9). Catalysed by glucose-6-phosphate isomerase: VU15_17100.
- alpha-D-Glucose 6-phosphate <=> D-Fructose 6-phosphate (R13199, EC 5.3.1.9). Catalysed by glucose-6-phosphate isomerase: VU15_17100.
- D-Glucose 1-phosphate <=> CDP-glucose. CTP + D-Glucose 1-phosphate <=> Diphosphate + CDP-glucose (R00956, EC 2.7.7.33). Catalysed by glucose-1-phosphate cytidylyltransferase: VU15_06445, VU15_11525, VU15_16425.
- D-Glucose 1-phosphate => dTDP-glucose. dTTP + D-Glucose 1-phosphate <=> Diphosphate + dTDP-glucose (R02328, EC 2.7.7.24). Catalysed by glucose-1-phosphate thymidylyltransferase: VU15_03380, VU15_04710, VU15_16360, VU15_16625.
- Arabinan => L-Arabinose. Arabinan + H2O <=> Arabinan + L-Arabinose (R01762, EC 3.2.1.55). Catalysed by alpha-L-arabinofuranosidase: VU15_13015.
- D-Fructose => D-Fructose 6-phosphate. ATP + D-Fructose <=> ADP + D-Fructose 6-phosphate (R00760, EC 2.7.1.1, 2.7.1.4). Catalysed by hexokinase: VU15_10950; fructokinase: VU15_00215.

## Compounds on the reference map, across all species
UDP-glucose; D-Glucose; UDP-N-acetyl-alpha-D-glucosamine; UDP-alpha-D-galactose; D-Fructose 6-phosphate; D-Fructose; GDP-mannose; D-Glucose 1-phosphate; CMP-N-acetylneuraminate; N-Acetyl-D-glucosamine; D-Mannose; UDP-glucuronate; D-Xylose; UDP-D-xylose; D-Glucuronate; UDP-N-acetyl-D-galactosamine; D-Arabinose; L-Arabinose; alpha-D-Glucose; N-Acetylneuraminate; D-Mannose 6-phosphate; GDP-L-fucose; D-Glucosamine; D-Galacturonate; D-Glucosamine 6-phosphate; N-Acetyl-D-glucosamine 6-phosphate; GDP-glucose; alpha-D-Galactose 1-phosphate; Chitin; ADP-glucose; CDP-glucose; UDP-D-galacturonate; D-Mannose 1-phosphate; N-Acetyl-D-mannosamine; alpha-D-Glucose 6-phosphate; Pectin; Chitosan; UDP-L-arabinose; GDP-D-mannuronate; alpha-D-Galactose; Ferricytochrome b5; Ferrocytochrome b5; L-Fucose; UDP-N-acetylmuramate; N-Acetyl-D-galactosamine; UDP-N-acetyl-D-mannosamine; CDP-4-dehydro-6-deoxy-D-glucose; GDP-4-dehydro-6-deoxy-D-mannose; UDP-apiose; Chitobiose; CDP-abequose; UDP-L-rhamnose; GDP-L-galactose; 1,4-beta-D-Xylan; Arabinan; N-Acetylmuramate; GDP-6-deoxy-D-talose; L-Fucose 1-phosphate; GDP-6-deoxy-D-mannose; N-Glycoloyl-neuraminate; CDP-3,6-dideoxy-D-glucose; CDP-3,6-dideoxy-D-mannose; CMP-N-glycoloylneuraminate; UDP-alpha-D-galactofuranose; beta-L-Arabinose 1-phosphate; 1-Phospho-alpha-D-galacturonate; UDP-4-dehydro-6-deoxy-D-glucose; N-Acetyl-D-mannosamine 6-phosphate; CDP-4-dehydro-3,6-dideoxy-D-glucose; N-Acetyl-alpha-D-glucosamine 1-phosphate; UDP-N-acetyl-2-amino-2-deoxy-D-glucuronate; UDP-2-acetamido-4-dehydro-2,6-dideoxyglucose; UDP-2-acetamido-4-amino-2,4,6-trideoxy-alpha-D-glucose; UDP-N-acetyl-3-(1-carboxyvinyl)-D-glucosamine; D-Glucuronate 1-phosphate; D-Glucosaminide; alpha-D-Glucosamine 1-phosphate; UDP-N-acetyl-D-mannosaminouronate; N-Acetylneuraminate 9-phosphate; D-Galactosamine 6-phosphate; UDP-6-sulfoquinovose; UDP-N-acetyl-D-galactosaminuronic acid; GDP-L-gulose; UDP-L-Ara4N; UDP-L-Ara4FN; UDP-L-Ara4O; Undecaprenyl phosphate alpha-L-Ara4FN; Undecaprenyl phosphate alpha-L-Ara4N; alpha-D-Arabinopyranose 1-phosphate; N-Acetylmuramic acid 6-phosphate; GDP-D-arabinopyranose; CDP-4-dehydro-3,6-dideoxy-D-glucose epimer; CDP-ascarylose; UDP-4-keto-rhamnose; N-Acetyl-alpha-D-galactosamine 1-phosphate; UDP-L-arabinofuranose; UDP-2,3-diacetamido-2,3-dideoxy-alpha-D-glucuronate; UDP-2,3-diacetamido-2,3-dideoxy-alpha-D-mannuronate; 1,6-Anhydro-N-acetyl-beta-muramate; UDP-2-acetamido-2,6-dideoxy-beta-L-arabino-hexos-4-ulose; UDP-4-amino-4,6-dideoxy-N-acetyl-beta-L-altrosamine; UDP-2,4-bis(acetamido)-2,4,6-trideoxy-beta-L-altropyranose; 2,4-Bis(acetamido)-2,4,6-trideoxy-beta-L-altropyranose; Pseudaminic acid; CMP-pseudaminic acid; UDP-N,N'-diacetylbacillosamine; UDP-2-acetamido-3-amino-2,3-dideoxy-alpha-D-glucuronate; UDP-2-acetamido-2-deoxy-alpha-D-ribo-hex-3-uluronate; N,N'-Diacetyllegionaminate; CMP-N,N'-diacetyllegionaminate; 2,4-Diacetamido-2,4,6-trideoxy-D-mannopyranose; GDP-4-amino-4,6-dideoxy-alpha-D-mannose; GDP-4-acetamido-4,6-dideoxy-alpha-D-mannose; 3-Deoxy-D-glycero-D-galacto-non-2-ulopyranosonate; N-Acetylmuramic acid alpha-1-phosphate; 3-Deoxy-D-glycero-D-galacto-non-2-ulopyranosonate 9-phosphate; CMP-3-deoxy-D-glycero-D-galacto-non-2-ulopyranosonate; alpha-D-Galactosamine 1-phosphate

## Modules complete in this genome
- UDP-GlcA/GalA biosynthesis, UDP-Glc => UDP-GlcA => UDP-GalA (M00999)
- GDP-D-Rha4N biosynthesis, Fru-6P => GDP-D-Rha4N (M01006)
- GDP-Man biosynthesis, Man => GDP-Man (M01015)
- GDP-L-Fuc biosynthesis, L-Fuc => GDP-L-Fuc (M01001)
- GDP-Man biosynthesis, Fru-6P => GDP-Man (M01000)

## Related pathways
- Glycolysis / Gluconeogenesis; Pentose and glucuronate interconversions; Fructose and mannose metabolism; Galactose metabolism; Ascorbate and aldarate metabolism; Starch and sucrose metabolism; Polyketide sugar unit biosynthesis; Neomycin, kanamycin and gentamicin biosynthesis; Acarbose and validamycin biosynthesis; Lipopolysaccharide biosynthesis; Peptidoglycan biosynthesis
